Lactobacillus plantarum strain RI-509 (Tjmoutinho/Lactobacillus): Reactions with no subsystem (part 2 of 2)
Organism: Lactiplantibacillus plantarum
278 reactions and 241 genes.

139. 12-methyl-3-oxo-tetra-decanoyl-ACP:NADP+ oxidoreductase, EC 1.1.1.0
   NADPH + H+ + 12-methyl-3-oxo-tetra-decanoyl-ACP -> NADP + 12-methyl-3-hydroxy-tetra-decanoyl-ACP  (cytosol)

140. 12-methyl-3-hydroxy-tetra-decanoyl-ACP hydro-lyase, EC 4.2.1.0
   12-methyl-3-hydroxy-tetra-decanoyl-ACP -> H2O + 12-methyl-trans-tetra-dec-2-enoyl-ACP  (cytosol)

141. 12-methyl-trans-tetra-dec-2-enoyl-ACP:NAD+ oxidoreductase (A-specific), EC 1.3.1.0
   NADH + H+ + 12-methyl-trans-tetra-dec-2-enoyl-ACP -> NAD + 12-methyl-tetra-decanoyl-ACP  (cytosol)
   Genes: 1590_._380_._peg_._1642

142. 12-methyl-tetra-decanoyl-ACP:malonyl-[acyl-carrier-protein] C-acyltransferase (decarboxylating), EC 2.3.1.0
   Malonyl-acyl-carrierprotein- + 12-methyl-tetra-decanoyl-ACP -> CO2 + ACP + 14-methyl-3-oxo-hexa-decanoyl-ACP  (cytosol)
   Genes: (1590_._380_._peg_._1632 or 1590_._380_._peg_._1762) and 1590_._380_._peg_._1636

143. 14-methyl-3-oxo-hexa-decanoyl-ACP:NADP+ oxidoreductase, EC 1.1.1.0
   NADPH + H+ + 14-methyl-3-oxo-hexa-decanoyl-ACP -> NADP + 14-methyl-3-hydroxy-hexa-decanoyl-ACP  (cytosol)

144. 14-methyl-3-hydroxy-hexa-decanoyl-ACP hydro-lyase, EC 4.2.1.0
   14-methyl-3-hydroxy-hexa-decanoyl-ACP -> H2O + 14-methyl-trans-hexa-dec-2-enoyl-ACP  (cytosol)

145. 14-methyl-trans-hexa-dec-2-enoyl-ACP:NAD+ oxidoreductase (A-specific), EC 1.3.1.0
   NADH + H+ + 14-methyl-trans-hexa-dec-2-enoyl-ACP -> NAD + 14-methyl-hexa-decanoyl-ACP  (cytosol)
   Genes: 1590_._380_._peg_._1642

146. DNA replication
   -> DNA replication  (cytosol)
   Genes: 1590_._380_._peg_._1586 and 1590_._380_._peg_._1602 and 1590_._380_._peg_._1803 and 1590_._380_._peg_._1810 and 1590_._380_._peg_._2262 and 1590_._380_._peg_._2622 and 1590_._380_._peg_._2919 and 1590_._380_._peg_._2920 and 1590_._380_._peg_._2923 and 1590_._380_._peg_._2924 and 1590_._380_._peg_._2926 and 1590_._380_._peg_._531 and 1590_._380_._peg_._532 and 1590_._380_._peg_._539 and 1590_._380_._peg_._564 and 1590_._380_._peg_._573 and 1590_._380_._peg_._574 and 1590_._380_._peg_._581 and 1590_._380_._peg_._948

147. ATP:guanidinoethyyl-methyl-phosphate phosphotransferase, EC 2.7.3.7
   ATP + Guanidinoethyl methyl phosphate <-> ADP + H+ + N'-Phosphoguanidinoethyl methyl phosphate  (cytosol)
   Genes: 1590_._380_._peg_._3255

148. ATP:D-ribose-5-phosphate 1-phosphotransferase, EC 2.7.1.18
   ATP + H+ + ribose-5-phosphate <-> ADP + Ribose 1,5-bisphosphate  (cytosol)
   Genes: 1590_._380_._peg_._1961

149. isopentadecanoyl-lipoteichoic acid synthesis (n=24), linked, glucose substituted, EC 2.4.1.52
   24 UDP-glucose + Isopentadecanoyllipoteichoic acid (n=24), linked, unsubstituted <-> 24 UDP + Isopentadecanoyllipoteichoic acid (n=24), linked, glucose substituted  (cytosol)
   Genes: 1590_._380_._peg_._1719 or 1590_._380_._peg_._763 or 1590_._380_._peg_._764 or 1590_._380_._peg_._765

150. isohexadecanoyl-phosphatidate cytidylyltransferase, EC 2.7.7.41
   CTP + 1,2-diisohexadecanoyl-sn-glycerol 3-phosphate <-> PPi + H+ + CDP-1,2-diisohexadecanoylglycerol  (cytosol)
   Genes: 1590_._380_._peg_._3067

151. rxn03463, EC 2.4.99.8
   CMP-N-acetylneuraminate + GT1a <-> CMP + H+ + GQ1  (cytosol)
   Genes: 1590_._380_._peg_._1574

152. Lactose galactohydrolase, EC 3.2.1.108, 3.2.1.23
   H2O + LACT <-> D-Glucose + Galactose  (cytosol)
   Genes: 1590_._380_._peg_._2382 or 1590_._380_._peg_._2369 or 1590_._380_._peg_._2383 or 1590_._380_._peg_._2369

153. Maltodextrin glucosidase (maltopentaose)
   H2O + Maltopentaose <-> D-Glucose + Maltotetraose  (cytosol)
   Genes: 1590_._380_._peg_._877 or 1590_._380_._peg_._892 or 1590_._380_._peg_._895

154. Maltodextrin glucosidase (maltohexaose)
   H2O + Maltohexaose <-> D-Glucose + Maltopentaose  (cytosol)
   Genes: 1590_._380_._peg_._877 or 1590_._380_._peg_._892 or 1590_._380_._peg_._895

155. Maltodextrin glucosidase (maltotetraose)
   H2O + Maltotetraose <-> D-Glucose + Amylotriose  (cytosol)
   Genes: 1590_._380_._peg_._877 or 1590_._380_._peg_._892 or 1590_._380_._peg_._895

156. D-glucose aldose-ketose-isomerase, EC 5.3.1.5
   D-Glucose <-> D-Fructose  (cytosol)
   Genes: 1590_._380_._peg_._1048

157. ATP:D-fructose 6-phosphotransferase, EC 2.7.1.1, 2.7.1.4
   ATP + D-Fructose <-> ADP + H+ + D-fructose-6-phosphate  (cytosol)
   Genes: 1590_._380_._peg_._2522 or 1590_._380_._peg_._887

158. ITP:D-fructose-6-phosphate 1-phosphotransferase, EC 2.7.1.11
   ITP + D-fructose-6-phosphate <-> H+ + IDP + D-fructose-1,6-bisphosphate  (cytosol)
   Genes: 1590_._380_._peg_._2050 or 1590_._380_._peg_._748

159. UTP:D-fructose-6-phosphate 1-phosphotransferase, EC 2.7.1.11
   UTP + D-fructose-6-phosphate <-> UDP + H+ + D-fructose-1,6-bisphosphate  (cytosol)
   Genes: 1590_._380_._peg_._2050 or 1590_._380_._peg_._748

160. ADP:D-fructose-6-phosphate 1-phosphotransferase, EC 2.7.1.146
   ADP + D-fructose-6-phosphate <-> AMP + 2 H+ + D-fructose-1,6-bisphosphate  (cytosol)
   Genes: 1590_._380_._peg_._1857 or 1590_._380_._peg_._2892

161. CTP:D-fructose-6-phosphate 1-phosphotransferase, EC 2.7.1.11
   CTP + D-fructose-6-phosphate <-> H+ + CDP + D-fructose-1,6-bisphosphate  (cytosol)
   Genes: 1590_._380_._peg_._2050 or 1590_._380_._peg_._748

162. D-Mannitol-1-phosphate:NAD+ 5-oxidoreductase, EC 1.1.1.17
   NAD + D-mannitol-1-phosphate <-> NADH + H+ + D-fructose-6-phosphate  (cytosol)
   Genes: 1590_._380_._peg_._1681 or 1590_._380_._peg_._1681

163. D-mannose-6-phosphate aldose-ketose-isomerase, EC 5.3.1.8
   D-mannose-6-phosphate <-> D-fructose-6-phosphate  (cytosol)
   Genes: 1590_._380_._peg_._1964

164. D-glucose-6-phosphate aldose-ketose-isomerase, EC 5.3.1.9
   D-glucose-6-phosphate <-> D-fructose-6-phosphate  (cytosol)
   Genes: 1590_._380_._peg_._1048

165. Maltodextrin glucosidase (maltoheptaose)
   H2O + Maltoheptaose <-> D-Glucose + Maltohexaose  (cytosol)
   Genes: 1590_._380_._peg_._877 or 1590_._380_._peg_._892 or 1590_._380_._peg_._895

166. Gal-beta1->3GalNAc-beta1->4Gal-beta1->4Glc-beta1->1'Cer galactohydrolase, EC 3.2.1.23
   H2O + GA1 <-> Galactose + GA2  (cytosol)
   Genes: 1590_._380_._peg_._2369

167. ATP:nucleoside-phosphate phosphotransferase, EC 2.7.4.4
   ATP + Nucleoside phosphate <-> ADP + NDP  (cytosol)
   Genes: 1590_._380_._peg_._1583

168. myristoyl-lipoteichoic acid synthesis (n=24), unlinked, D-alanine substituted
   24 ATP + 24 D-Alanine + Myristoyllipoteichoic acid (n=24), linked, unsubstituted -> 24 PPi + 24 AMP + 50 H+ + Myristoyllipoteichoic acid (n=24), linked, D-alanine substituted  (cytosol)
   Genes: 1590_._380_._peg_._3098

169. L-Serine hydro-lyase (adding homocysteine), EC 4.2.1.22
   L-Serine + Homocysteine <-> H2O + Cystathionine  (cytosol)
   Genes: 1590_._380_._peg_._1481 or 1590_._380_._peg_._1481

170. CDP-diacylglycerol synthetase (n-C14:1), EC 2.7.7.41
   CTP + 1,2-ditetradec-7-enoyl-sn-glycerol 3-phosphate <-> PPi + H+ + CDP-1,2-ditetradec-7-enoylglycerol  (cytosol)
   Genes: 1590_._380_._peg_._3067

171. NADH dehydrogenase (menaquinone-8 & 0 protons), EC 1.6.5.3
   NADH + H+ + Menaquinone 8 -> NAD + Menaquinol 8  (cytosol)
   Genes: 1590_._380_._peg_._1530

172. quinone reductase, EC 1.6.5.2, 1.6.5.3
   NADH + H+ + 2-Demethylmenaquinone 8 <-> NAD + 2-Demethylmenaquinol 8  (cytosol)
   Genes: 1590_._380_._peg_._1530

173. rxn03185, EC 2.4.99.8
   CMP-N-acetylneuraminate + GD1a <-> CMP + H+ + GT1b  (cytosol)
   Genes: 1590_._380_._peg_._1574

174. rxn02687, EC 1.1.1.379, 1.2.1.-
   NAD + (R)-Mandelate <-> NADH + H+ + Benzoylformate  (cytosol)
   Genes: 1590_._380_._peg_._2083

175. ATP:sedoheptulose 1-phosphotransferase, EC 2.7.1.3
   ATP + Volemulose <-> ADP + Sedoheptulose 1-phosphate  (cytosol)
   Genes: 1590_._380_._peg_._3199

176. reduced-riboflavin:NAD+ oxidoreductase, EC 1.5.1.30, 1.5.1.41
   NADH + 2 H+ + Riboflavin <-> NAD + Reduced riboflavin  (cytosol)
   Genes: 1590_._380_._peg_._1571

177. 2-Acetolactate carboxy-lyase, EC 4.1.1.5
   H+ + ALCTT -> CO2 + ACTN  (cytosol)
   Genes: 1590_._380_._peg_._3088

178. NAD kinase (dTTP), EC 2.7.1.23
   NAD + TTP <-> NADP + H+ + dTDP  (cytosol)
   Genes: 1590_._380_._peg_._1030

179. methionyl aminopeptidase
   H2O + gly-pro-L -> Glycine + L-Proline  (cytosol)
   Genes: 1590_._380_._peg_._1482 or 1590_._380_._peg_._1567

180. isotetradecanoyl-phosphatidate cytidylyltransferase, EC 2.7.7.41
   CTP + 1,2-diisotetradecanoyl-sn-glycerol 3-phosphate <-> PPi + H+ + CDP-1,2-diisotetradecanoylglycerol  (cytosol)
   Genes: 1590_._380_._peg_._3067

181. lactate oxidation, EC 1.1.2.3
   L-Lactate + Ubiquinone-8 -> Pyruvate + Ubiquinol-8  (cytosol)
   Genes: 1590_._380_._peg_._144 or 1590_._380_._peg_._1934 or 1590_._380_._peg_._1978 or 1590_._380_._peg_._2397 or 1590_._380_._peg_._287

182. 2-Acetolactate pyruvate-lyase (carboxylating), EC 2.2.1.6
   TPP + ALCTT <-> Pyruvate + 2-Hydroxyethyl-ThPP  (cytosol)
   Genes: 1590_._380_._peg_._2055

183. Biuret amidohydrolase, EC 3.5.1.84
   H2O + H+ + Biuret <-> CO2 + NH3 + Urea  (cytosol)
   Genes: 1590_._380_._peg_._609 or 1590_._380_._peg_._971

184. D-ribose aldose-ketose-isomerase, EC 5.3.1.20
   D-Ribose <-> D-Ribulose  (cytosol)
   Genes: 1590_._380_._peg_._1621

185. isopentadecanoyl-lipoteichoic acid synthesis (n=24), unlinked, D-alanine substituted
   24 ATP + 24 D-Alanine + Isopentadecanoyllipoteichoic acid (n=24), linked, unsubstituted -> 24 PPi + 24 AMP + 48 H+ + Isopentadecanoyllipoteichoic acid (n=24), linked, D-alanine substituted  (cytosol)
   Genes: 1590_._380_._peg_._3098

186. 14-methyl-trans-pentadec-2-enoyl-ACP:NAD+ oxidoreductase (A-specific), EC 1.3.1.0
   NADH + H+ + 14-methyl-trans-pentadec-2-enoyl-ACP -> NAD + 14-methyl-pentadecanoyl-ACP  (cytosol)
   Genes: 1590_._380_._peg_._1642

187. Undecaprenyl-diphospho-N-acetylmuramoyl-(N-acetylglucosamine)-, EC 6.3.1.2
   ATP + NH3 + Undecaprenyl-diphospho-N-acetylmuramoyl-(N-acetylglucosamine)-L-alanyl-D-glutamyl-L-lysyl-D-alanyl-D-alanine -> ADP + Phosphate + H+ + Undecaprenyl-diphospho-N-acetylmuramoyl-(N-acetylglucosamine)-L-alanyl-D-glutaminyl-L-lysyl-D-alanyl-D-alanine  (cytosol)
   Genes: 1590_._380_._peg_._2564

188. 10-methyl-trans-undec-2-enoyl-ACP:NAD+ oxidoreductase (A-specific), EC 1.3.1.0
   NADH + H+ + 10-methyl-trans-undec-2-enoyl-ACP -> NAD + 10-methyl-undecanoyl-ACP  (cytosol)
   Genes: 1590_._380_._peg_._1642

189. 10-methyl-undecanoyl-ACP:malonyl-[acyl-carrier-protein] C-acyltransferase (decarboxylating), EC 2.3.1.0
   Malonyl-acyl-carrierprotein- + 10-methyl-undecanoyl-ACP -> CO2 + ACP + 12-methyl-3-oxo-tridecanoyl-ACP  (cytosol)
   Genes: (1590_._380_._peg_._1632 or 1590_._380_._peg_._1762) and 1590_._380_._peg_._1636

190. 6-methyl-trans-hept-2-enoyl-ACP:NAD+ oxidoreductase (A-specific), EC 1.3.1.0
   NADH + H+ + 6-methyl-trans-hept-2-enoyl-ACP -> NAD + 6-methyl-heptanoyl-ACP  (cytosol)
   Genes: 1590_._380_._peg_._1642

191. 6-methyl-heptanoyl-ACP:malonyl-[acyl-carrier-protein] C-acyltransferase (decarboxylating), EC 2.3.1.0
   Malonyl-acyl-carrierprotein- + 6-methyl-heptanoyl-ACP -> CO2 + ACP + 8-methyl-3-oxo-nonanoyl-ACP  (cytosol)
   Genes: (1590_._380_._peg_._1632 or 1590_._380_._peg_._1762) and 1590_._380_._peg_._1636

192. guanylate kinase (GMP:dATP)
   H+ + dATP + GMP <-> GDP + dADP  (cytosol)
   Genes: 1590_._380_._peg_._1583

193. rxn03282, EC 1.1.1.1
   NAD + 5beta-Cholestane-3alpha,7alpha,26-triol <-> NADH + H+ + 3alpha,7alpha-Dihydroxy-5beta-cholestan-26-al  (cytosol)
   Genes: 1590_._380_._peg_._1096 or 1590_._380_._peg_._1547 or 1590_._380_._peg_._1627 or 1590_._380_._peg_._2894 or 1590_._380_._peg_._654

194. Isomaltose 6-alpha-D-glucanohydrolase, EC 3.2.1.10
   H2O + Brachiose -> 2 D-Glucose  (cytosol)
   Genes: 1590_._380_._peg_._877 or 1590_._380_._peg_._892 or 1590_._380_._peg_._895

195. RNA transcription
   -> RNA transcription  (cytosol)
   Genes: 1590_._380_._peg_._1601 and 1590_._380_._peg_._2012 and 1590_._380_._peg_._2043 and 1590_._380_._peg_._2044 and 1590_._380_._peg_._2917 and 1590_._380_._peg_._2951 and 1590_._380_._peg_._2952 and 1590_._380_._peg_._3074 and 1590_._380_._peg_._3130

196. farnesyl-diphosphate:farnesyl-diphosphate farnesyltransferase (4,4'-diapophytoene forming), EC 2.5.1.96
   2 PPi + 2 H+ + Dehydrosqualene -> 2 Farnesyldiphosphate  (cytosol)
   Genes: 1590_._380_._peg_._122

197. N-Methylhexanamide amidohydrolase, EC 3.5.1.39
   H2O + N-Methylhexanamide <-> Methanamine + Hexanoate  (cytosol)
   Genes: 1590_._380_._peg_._2134

198. CDP-diacylglycerol synthetase (n-C12:0), EC 2.7.7.41
   CTP + 1,2-didodecanoyl-sn-glycerol 3-phosphate <-> PPi + H+ + CDP-1,2-didodecanoylglycerol  (cytosol)
   Genes: 1590_._380_._peg_._3067

199. alpha-D-Hexose 1-phosphate 1,6-phosphomutase, EC 5.4.2.2
   alpha-D-Hexose 1-phosphate <-> alpha-D-Hexose 6-phosphate  (cytosol)
   Genes: 1590_._380_._peg_._2946 or 1590_._380_._peg_._2975

200. aldehyde dehydrogenase (aminoacetaldehyde, NAD)
   H2O + NAD + Aminoacetaldehyde -> NADH + Glycine + 2 H+  (cytosol)
   Genes: 1590_._380_._peg_._2959

201. Acetyl-CoA:maltose O-acetyltransferase, EC 2.3.1.79
   Acetyl-CoA + Maltose -> CoA + Acetyl-maltose  (cytosol)
   Genes: 1590_._380_._peg_._2850

202. isotetradecanoyl-lipoteichoic acid synthesis (n=24), unlinked, D-alanine substituted
   24 ATP + 24 D-Alanine + Isotetradecanoyllipoteichoic acid (n=24), linked, unsubstituted -> 24 PPi + 24 AMP + 48 H+ + Isotetradecanoyllipoteichoic acid (n=24), linked, D-alanine substituted  (cytosol)
   Genes: 1590_._380_._peg_._3098

203. aminopeptidase, EC 3.4.13.18
   H2O + Ala-Leu -> L-Alanine + L-Leucine  (cytosol)
   Genes: 1590_._380_._peg_._1482 or 1590_._380_._peg_._1567

204. Secondary_alcohol:NAD+ oxidoreductase, EC 1.1.1.1
   NAD + Secondary alcohol <-> NADH + H+ + Ketone  (cytosol)
   Genes: 1590_._380_._peg_._1096 or 1590_._380_._peg_._1547 or 1590_._380_._peg_._1627 or 1590_._380_._peg_._2894 or 1590_._380_._peg_._654

205. myristoyl-lipoteichoic acid synthesis (n=24), linked, glucose substituted, EC 2.4.1.52
   24 UDP-glucose + Myristoyllipoteichoic acid (n=24), linked, unsubstituted <-> 24 UDP + Myristoyllipoteichoic acid (n=24), linked, glucose substituted  (cytosol)
   Genes: 1590_._380_._peg_._1719 or 1590_._380_._peg_._763 or 1590_._380_._peg_._764 or 1590_._380_._peg_._765

206. Protein biosynthesis
   -> Protein biosynthesis  (cytosol)
   Genes: (1590_._380_._peg_._1024 or 1590_._380_._peg_._1179) and (1590_._380_._peg_._1785 or 1590_._380_._peg_._2575) and (1590_._380_._peg_._2049 or 1590_._380_._peg_._253) and (1590_._380_._peg_._2292 or 1590_._380_._peg_._448) and 1590_._380_._peg_._1000 and 1590_._380_._peg_._1220 and 1590_._380_._peg_._1564 and 1590_._380_._peg_._1566 and 1590_._380_._peg_._1587 and 1590_._380_._peg_._1595 and 1590_._380_._peg_._1606 and 1590_._380_._peg_._1610 and 1590_._380_._peg_._1779 and 1590_._380_._peg_._1780 and 1590_._380_._peg_._1790 and 1590_._380_._peg_._1791 and 1590_._380_._peg_._1881 and 1590_._380_._peg_._1905 and 1590_._380_._peg_._1913 and 1590_._380_._peg_._1998 and 1590_._380_._peg_._1999 and 1590_._380_._peg_._2011 and 1590_._380_._peg_._2013 and 1590_._380_._peg_._2014 and 1590_._380_._peg_._2018 and 1590_._380_._peg_._2019 and 1590_._380_._peg_._2020 and 1590_._380_._peg_._2021 and 1590_._380_._peg_._2022 and 1590_._380_._peg_._2023 and 1590_._380_._peg_._2024 and 1590_._380_._peg_._2025 and 1590_._380_._peg_._2026 and 1590_._380_._peg_._2027 and 1590_._380_._peg_._2028 and 1590_._380_._peg_._2029 and 1590_._380_._peg_._2030 and 1590_._380_._peg_._2031 and 1590_._380_._peg_._2032 and 1590_._380_._peg_._2033 and 1590_._380_._peg_._2034 and 1590_._380_._peg_._2035 and 1590_._380_._peg_._2036 and 1590_._380_._peg_._2037 and 1590_._380_._peg_._2040 and 1590_._380_._peg_._2041 and 1590_._380_._peg_._206 and 1590_._380_._peg_._225 and 1590_._380_._peg_._2257 and 1590_._380_._peg_._2258 and 1590_._380_._peg_._2259 and 1590_._380_._peg_._2584 and 1590_._380_._peg_._2585 and 1590_._380_._peg_._261 and 1590_._380_._peg_._2618 and 1590_._380_._peg_._2619 and 1590_._380_._peg_._2621 and 1590_._380_._peg_._2918 and 1590_._380_._peg_._2925 and 1590_._380_._peg_._2927 and 1590_._380_._peg_._2929 and 1590_._380_._peg_._294 and 1590_._380_._peg_._299 and 1590_._380_._peg_._3062 and 1590_._380_._peg_._3111 and 1590_._380_._peg_._3112 and 1590_._380_._peg_._3120 and 1590_._380_._peg_._3127 and 1590_._380_._peg_._3128 and 1590_._380_._peg_._707 and 1590_._380_._peg_._759 and 1590_._380_._peg_._946 and 1590_._380_._peg_._947

207. aldehyde dehydrogenase (glyoxylate, NAD)
   H2O + NAD + Glyoxalate <-> NADH + 2 H+ + Oxalate  (cytosol)
   Genes: 1590_._380_._peg_._2959

208. CDP-diacylglycerol synthetase (n-C16:1), EC 2.7.7.41
   CTP + 1,2-dihexadec-9-enoyl-sn-glycerol 3-phosphate <-> PPi + H+ + CDP-1,2-dihexadec-9-enoylglycerol  (cytosol)
   Genes: 1590_._380_._peg_._3067

209. anteisopentadecanoyl-phosphatidate cytidylyltransferase, EC 2.7.7.41
   CTP + 1,2-dianteisopentadecanoyl-sn-glycerol 3-phosphate <-> PPi + H+ + CDP-1,2-dianteisopentadecanoylglycerol  (cytosol)
   Genes: 1590_._380_._peg_._3067

210. palmitoyl-lipoteichoic acid synthesis (n=24), unlinked, D-alanine substituted
   24 ATP + 24 D-Alanine + Palmitoyllipoteichoic acid (n=24), linked, unsubstituted -> 24 PPi + 24 AMP + 48 H+ + Palmitoyllipoteichoic acid (n=24), linked, D-alanine substituted  (cytosol)
   Genes: 1590_._380_._peg_._3098

211. isohexadecanoyl-lipoteichoic acid synthesis (n=24), unlinked, D-alanine substituted
   24 ATP + 24 D-Alanine + Isohexadecanoyllipoteichoic acid (n=24), linked, unsubstituted -> 24 PPi + 24 AMP + 48 H+ + Isohexadecanoyllipoteichoic acid (n=24), linked, D-alanine substituted  (cytosol)
   Genes: 1590_._380_._peg_._3098

212. Maltodextrin glucosidase (dextrin)
   5 H2O + Dextrin -> 6 D-Glucose  (cytosol)
   Genes: 1590_._380_._peg_._877 or 1590_._380_._peg_._892 or 1590_._380_._peg_._895

213. anteisopentadecanoyl-lipoteichoic acid synthesis (n=24), linked, glucose substituted, EC 2.4.1.52
   24 UDP-glucose + Anteisopentadecanoyllipoteichoic acid (n=24), linked, unsubstituted <-> 24 UDP + Anteisopentadecanoyllipoteichoic acid (n=24), linked, glucose substituted  (cytosol)
   Genes: 1590_._380_._peg_._1719 or 1590_._380_._peg_._763 or 1590_._380_._peg_._764 or 1590_._380_._peg_._765

214. UDPglucosamine 4-epimerase, EC 5.1.3.16
   UDP-glucosamine <-> UDP-galactosamine  (cytosol)
   Genes: 1590_._380_._peg_._1814 or 1590_._380_._peg_._2380 or 1590_._380_._peg_._928

215. Arbutin 6-phosphate glucohydrolase, EC 3.2.1.86
   H2O + Arbutin-6P <-> D-glucose-6-phosphate + Quinol  (cytosol)
   Genes: 1590_._380_._peg_._1164 or 1590_._380_._peg_._1277 or 1590_._380_._peg_._1278 or 1590_._380_._peg_._212 or 1590_._380_._peg_._2330 or 1590_._380_._peg_._2820 or 1590_._380_._peg_._2823 or 1590_._380_._peg_._2824

216. trehalose 6-phosphate:phosphate b-D-glucosyltransferase, EC 2.4.1.216
   Phosphate + Trehalose 6-phosphate <-> D-glucose-6-phosphate + beta-D-Glucose 1-phosphate  (cytosol)
   Genes: 1590_._380_._peg_._2947

217. 6-phospho-beta-glucosidase
   H2O + Salicin-6P -> D-glucose-6-phosphate + Saligenin  (cytosol)
   Genes: 1590_._380_._peg_._1164 or 1590_._380_._peg_._1277 or 1590_._380_._peg_._1278 or 1590_._380_._peg_._212 or 1590_._380_._peg_._2330 or 1590_._380_._peg_._2820 or 1590_._380_._peg_._2823 or 1590_._380_._peg_._2824

218. citrate oxaloacetate-lyase (forming acetate from the pro-S carboxymethyl group of citrate), EC 4.1.3.6
   Citrate <-> Acetate + Oxaloacetate  (cytosol)
   Genes: 1590_._380_._peg_._1972 or 1590_._380_._peg_._1971 or 1590_._380_._peg_._1973

219. ATP:erythritol 4-phosphotransferase, EC 2.7.1.27
   ATP + Phycite <-> ADP + D-Erythritol 4-phosphate  (cytosol)
   Genes: 1590_._380_._peg_._162 or 1590_._380_._peg_._3262

220. 3-Oxooctodecanoyl-ACP:malonyl-[acyl-carrier-protein] C-acyltransferase (decarboxylating), EC 2.3.1.0
   hexadecanoyl-acp + Malonyl-acyl-carrierprotein- -> CO2 + ACP + 3-Oxooctodecanoyl-ACP  (cytosol)
   Genes: (1590_._380_._peg_._1632 or 1590_._380_._peg_._1762) and 1590_._380_._peg_._1636

221. rxn04132
   H2O + 5-Hydroxyisourate -> CO2 + H+ + (R)-Allantoin  (cytosol)

222. L-Lactate dehydrogenase (menaquinone), EC 1.1.2.3
   L-Lactate + Menaquinone 8 -> Pyruvate + Menaquinol 8  (cytosol)
   Genes: 1590_._380_._peg_._144 or 1590_._380_._peg_._1934 or 1590_._380_._peg_._1978 or 1590_._380_._peg_._2397 or 1590_._380_._peg_._287

223. anteisopentadecanoyl-lipoteichoic acid synthesis (n=24), unlinked, D-alanine substituted
   24 ATP + 24 D-Alanine + Anteisopentadecanoyllipoteichoic acid (n=24), linked, unsubstituted -> 24 PPi + 24 AMP + 47 H+ + Anteisopentadecanoyllipoteichoic acid (n=24), linked, D-alanine substituted  (cytosol)
   Genes: 1590_._380_._peg_._3098

224. ATP:protein-L-histidine N(pi)-phosphotransferase, EC 2.7.13.1
   ATP + Protein histidine <-> ADP + H+ + Protein N-pros-phosphohistidine  (cytosol)
   Genes: 1590_._380_._peg_._1527 or 1590_._380_._peg_._1662 or 1590_._380_._peg_._1849

225. L-Serine hydro-lyase (adding homocysteine), EC 4.2.1.22
   L-Serine + Selenohomocysteine <-> H2O + Selenocystathionine  (cytosol)
   Genes: 1590_._380_._peg_._1481

226. isotetradecanoyl-lipoteichoic acid synthesis (n=24), linked, glucose substituted, EC 2.4.1.52
   24 UDP-glucose + Isotetradecanoyllipoteichoic acid (n=24), linked, unsubstituted <-> 24 UDP + Isotetradecanoyllipoteichoic acid (n=24), linked, glucose substituted  (cytosol)
   Genes: 1590_._380_._peg_._1719 or 1590_._380_._peg_._763 or 1590_._380_._peg_._764 or 1590_._380_._peg_._765

227. CDP-diacylglycerol synthetase (n-C18:1), EC 2.7.7.41
   CTP + 1,2-dioctadec-11-enoyl-sn-glycerol 3-phosphate <-> PPi + H+ + CDP-1,2-dioctadec-11-enoylglycerol  (cytosol)
   Genes: 1590_._380_._peg_._3067

228. rxn06750, EC 2.4.99.8
   CMP-N-acetylneuraminate + GM2 <-> CMP + H+ + GD2  (cytosol)
   Genes: 1590_._380_._peg_._1574

229. CDP-diacylglycerol synthetase (n-C16:0), EC 2.7.7.41
   CTP + 1,2-dihexadecanoyl-sn-glycerol 3-phosphate <-> PPi + H+ + CDP-1,2-dihexadecanoylglycerol  (cytosol)
   Genes: 1590_._380_._peg_._3067

230. PPTT, EC 2.5.1.-, 2.5.1.33
   Isopentenyldiphosphate + pendp -> PPi + H+ + all-trans-Hexaprenyl diphosphate  (cytosol)
   Genes: (1590_._380_._peg_._2010 or 1590_._380_._peg_._2742) or 1590_._380_._peg_._2009

231. trans-hexaprenyltranstransferase, EC 2.5.1.-, 2.5.1.30
   Isopentenyldiphosphate + all-trans-Hexaprenyl diphosphate -> PPi + H+ + all-trans-Heptaprenyl diphosphate  (cytosol)
   Genes: (1590_._380_._peg_._2010 or 1590_._380_._peg_._2742) and 1590_._380_._peg_._2009

232. rxn12008, EC 2.5.1.-
   Isopentenyldiphosphate + all-trans-Heptaprenyl diphosphate -> PPi + H+ + Farnesylfarnesylgeraniol  (cytosol)

233. 4-methyl-trans-pent-2-enoyl-ACP:NAD+ oxidoreductase (A-specific), EC 1.3.1.0
   NADH + H+ + 4-methyl-trans-pent-2-enoyl-ACP -> NAD + 4-methyl-pentanoyl-ACP  (cytosol)
   Genes: 1590_._380_._peg_._1642

234. 4-methyl-pentanoyl-ACP:malonyl-[acyl-carrier-protein] C-acyltransferase (decarboxylating), EC 2.3.1.0
   Malonyl-acyl-carrierprotein- + 4-methyl-pentanoyl-ACP -> CO2 + ACP + 6-methyl-3-oxo-heptanoyl-ACP  (cytosol)
   Genes: (1590_._380_._peg_._1632 or 1590_._380_._peg_._1762) and 1590_._380_._peg_._1636

235. 12-methyl-trans-tridec-2-enoyl-ACP:NAD+ oxidoreductase (A-specific), EC 1.3.1.0
   NADH + H+ + 12-methyl-trans-tridec-2-enoyl-ACP -> NAD + 12-methyl-tridecanoyl-ACP  (cytosol)
   Genes: 1590_._380_._peg_._1642

236. 12-methyl-tridecanoyl-ACP:malonyl-[acyl-carrier-protein] C-acyltransferase (decarboxylating), EC 2.3.1.0
   Malonyl-acyl-carrierprotein- + 12-methyl-tridecanoyl-ACP -> CO2 + ACP + 14-methyl-3-oxo-pentadecanoyl-ACP  (cytosol)
   Genes: (1590_._380_._peg_._1632 or 1590_._380_._peg_._1762) and 1590_._380_._peg_._1636

237. [Protein]-L-serine epimerase, EC 5.1.1.16
   Protein serine <-> [Protein]-D-serine  (cytosol)
   Genes: 1590_._380_._peg_._1873

238. ADP:D-ribose-5-phosphate adenylyltransferase, EC 2.7.7.35
   ADP + ribose-5-phosphate <-> Phosphate + ADPribose  (cytosol)
   Genes: 1590_._380_._peg_._2395

239. CMP-N-acetylneuraminate:alpha-N-acetylneuraminyl-2,3-beta-D-galactoside alpha-2,8-N-acetylneuraminyltransferase, EC 2.4.99.8
   CMP-N-acetylneuraminate + alpha-N-Acetylneuraminyl-2,3-beta-D-galactosyl-R <-> CMP + H+ + alpha-N-Acetylneuraminyl-2,8-alpha-N-acetylneuraminyl-2,3-beta-D- galactosyl-R  (cytosol)
   Genes: 1590_._380_._peg_._1574

240. isohexadecanoyl-lipoteichoic acid synthesis (n=24), linked, glucose substituted, EC 2.4.1.52
   24 UDP-glucose + Isohexadecanoyllipoteichoic acid (n=24), linked, unsubstituted <-> 24 UDP + Isohexadecanoyllipoteichoic acid (n=24), linked, glucose substituted  (cytosol)
   Genes: 1590_._380_._peg_._1719 or 1590_._380_._peg_._763 or 1590_._380_._peg_._764 or 1590_._380_._peg_._765

241. Lysolecithin 2,3-acylmutase, EC 5.4.1.1
   3-Lysolecithin <-> 2-Lysolecithin  (cytosol)
   Genes: 1590_._380_._peg_._3276

242. ADP:alpha-D-aldose-1-phosphate adenylyltransferase, EC 2.7.7.36
   ADP + beta-L-Aldose 1-phosphate <-> Phosphate + H+ + ADP-aldose  (cytosol)
   Genes: 1590_._380_._peg_._716

243. isopentadecanoyl-phosphatidate cytidylyltransferase, EC 2.7.7.41
   CTP + 1,2-diisopentadecanoyl-sn-glycerol 3-phosphate <-> PPi + H+ + CDP-1,2-diisopentadecanoylglycerol  (cytosol)
   Genes: 1590_._380_._peg_._3067

244. Dihydrolipoamide:NAD+ oxidoreductase, EC 1.8.1.4
   NAD + Dihydrolipoamide <-> NADH + H+ + Lipoamide  (cytosol)
   Genes: 1590_._380_._peg_._967

245. 6-phospho-beta-D-glucosyl-(1->4)-D-glucose 6-phosphoglucohydrolase, EC 3.2.1.86
   H2O + cellobiose 6-phoshate -> D-Glucose + D-glucose-6-phosphate  (cytosol)
   Genes: (1590_._380_._peg_._1164 or 1590_._380_._peg_._1277 or 1590_._380_._peg_._1278 or 1590_._380_._peg_._212 or 1590_._380_._peg_._2330 or 1590_._380_._peg_._2820 or 1590_._380_._peg_._2823 or 1590_._380_._peg_._2824) or (1590_._380_._peg_._1164 or 1590_._380_._peg_._1277 or 1590_._380_._peg_._1278 or 1590_._380_._peg_._212 or 1590_._380_._peg_._2330 or 1590_._380_._peg_._2820 or 1590_._380_._peg_._2823 or 1590_._380_._peg_._2824)

246. 8-methyl-trans-non-2-enoyl-ACP:NAD+ oxidoreductase (A-specific), EC 1.3.1.0
   NADH + H+ + 8-methyl-trans-non-2-enoyl-ACP -> NAD + 8-methyl-nonanoyl-ACP  (cytosol)
   Genes: 1590_._380_._peg_._1642

247. 8-methyl-nonanoyl-ACP:malonyl-[acyl-carrier-protein] C-acyltransferase (decarboxylating), EC 2.3.1.0
   Malonyl-acyl-carrierprotein- + 8-methyl-nonanoyl-ACP -> CO2 + ACP + 10-methyl-3-oxo-undecanoyl-ACP  (cytosol)
   Genes: (1590_._380_._peg_._1632 or 1590_._380_._peg_._1762) and 1590_._380_._peg_._1636

248. Undecaprenyl-diphospho-N-acetylmuramoyl-(N-acetylglucosamine)-, EC 6.3.1.2
   ATP + NH3 + Undecaprenyl-diphospho-N-acetylmuramoyl--N-acetylglucosamine-L-ala-D-glu-meso-2-6-diaminopimeloyl-D-ala-D-ala -> ADP + Phosphate + H+ + Undecaprenyl-diphospho-N-acetylmuramoyl-(N-acetylglucosamine)-L-alanyl-D-glutaminyl-meso-2,6-diaminopimeloyl-D-alanyl-D-alanine  (cytosol)
   Genes: 1590_._380_._peg_._2564

249. adenylate kinase (Inorganic triphosphate)
   AMP + Triphosphate <-> ADP + PPi  (cytosol)
   Genes: 1590_._380_._peg_._2016

250. rxn04133
   H2O + 5-Hydroxyisourate -> CO2 + H+ + Allantoin  (cytosol)

251. Acetamide amidohydrolase, EC 3.5.1.4
   H2O + Acetamide -> NH3 + Acetate  (cytosol)
   Genes: 1590_._380_._peg_._205

252. hydrogen peroxide reductase (thioredoxin), EC 1.11.1.-
   H2O2 + trdrd -> 2 H2O + trdox  (cytosol)
   Genes: Thioredoxin or Thioredoxin or Thioredoxin

253. trans-Octodec-2-enoyl-ACP:NAD+ oxidoreductase (A-specific), EC 1.3.1.0
   NADH + H+ + trans-Octodec-2-enoyl-ACP -> NAD + Octodecanoyl-ACP  (cytosol)
   Genes: 1590_._380_._peg_._1642

254. rxn06759, EC 2.4.99.8
   CMP-N-acetylneuraminate + GM1 <-> CMP + H+ + GD1b  (cytosol)
   Genes: 1590_._380_._peg_._1574

255. CDP-diacylglycerol synthetase (n-C14:0), EC 2.7.7.41
   CTP + 1,2-ditetradecanoyl-sn-glycerol 3-phosphate <-> PPi + H+ + CDP-1,2-ditetradecanoylglycerol  (cytosol)
   Genes: 1590_._380_._peg_._3067

256. 2-dehydropantoate formaldehyde-lyase (3-methyl-2-oxobutanoate-forming), EC 2.1.2.11, 4.1.2.12
   2-Dehydropantoate <-> Formaldehyde + 3-Methyl-2-oxobutanoate  (cytosol)
   Genes: 1590_._380_._peg_._1353

257. formaldehyde:NAD+ oxidoreductase (mycothiol-formylating), EC 1.2.1.-, 1.2.1.66
   NAD + Formaldehyde + Mycothiol <-> NADH + H+ + S-Formylmycothiol  (cytosol)
   Genes: 1590_._380_._peg_._2083

258. rxn11584, EC 3.1.8.1
   H2O + Aryl dialkyl phosphate <-> H+ + Phenol + Dialkyl phosphate  (cytosol)
   Genes: 1590_._380_._peg_._1816

259. 2-octaprenyl-6-methoxyphenol hydroxylase
   O2 + 2-Octaprenyl-6-methoxyphenol -> H2O + 2-Octaprenyl-6-methoxy-1,4-benzoquinone  (cytosol)

260. Lysophospholipase L2 (2-acylglycerophosphoglycerol, n-C18:0), EC 3.1.1.5
   H+ + ocdca + Glycerophosphoglycerol -> H2O + 2-Acyl-sn-glycero-3-phosphoglycerol octadecanoyl  (cytosol)

261. Phospholipase A1 (phosphatidylglycerol, n-C18:0) (periplasm), EC 3.1.1.32
   H+ + ocdca + 2-Acyl-sn-glycero-3-phosphoglycerol octadecanoyl -> H2O + Phosphatidylglycerol dioctadecanoyl  (cytosol)

262. stearoyl-cardiolipin synthase
   2 Phosphatidylglycerol dioctadecanoyl -> Glycerol + Stearoylcardiolipin (B. subtilis)  (cytosol)

263. 2-octaprenylphenol hydroxylase
   O2 + 2 2-Octaprenylphenol -> 2 2-Octaprenyl-6-hydroxyphenol  (cytosol)

264. CDP-glycerol:poly(glycerophosphate) glycerophosphotransferase, EC 2.7.8.12
   45 CDPglycerol + N-Acetyl-beta-D-mannosaminyl-1,4-N-acetyl-D- glucosaminyldiphosphoundecaprenol -> 45 CMP + 45 H+ + Prenol-45n teichoic acid  (cytosol)

265. Poly(glycerol-phosphate) alpha-glucosyltransferase, EC 2.4.1.52
   45 UDP-glucose + Prenol-45n teichoic acid <-> 45 UDP + Prenol-45n teichoic acid-glucose substituted  (cytosol)
   Genes: 1590_._380_._peg_._1719 or 1590_._380_._peg_._763 or 1590_._380_._peg_._764 or 1590_._380_._peg_._765

266. D-alanine-poly(phosphoribitol) ligase, EC 6.1.1.13
   45 ATP + 45 D-Alanine + Prenol-45n teichoic acid -> 45 PPi + 45 AMP + 90 H+ + Prenol-45n teichoic acid-alanine substituted  (cytosol)
   Genes: 1590_._380_._peg_._3095 and 1590_._380_._peg_._3096 and 1590_._380_._peg_._3098

267. Lysophospholipase L2 (2-acylglycerophosphoethanolamine, n-C18:0), EC 3.1.1.5
   H+ + Glycerophosphoethanolamine + ocdca -> H2O + 2-Acyl-sn-glycero-3-phosphoethanolamine (n-C18:0)  (cytosol)

268. Phospholipase A1 (phosphatidylethanolamine, n-C18:0) (periplasm), EC 3.1.1.32
   H+ + ocdca + 2-Acyl-sn-glycero-3-phosphoethanolamine (n-C18:0) -> H2O + phosphatidylethanolamine dioctadecanoyl  (cytosol)

269. TECA4S
   H2O + 30 UDP-glucose + 30 UDP-N-acetyl-D-galactosamine -> 30 UDP + 30 H+ + 30 UMP + tcam  (cytosol)

270. Methyltransferase, EC 2.1.1.-
   S-Adenosyl-L-methionine + Tetrahydropteroyltri-L-glutamate -> S-Adenosyl-homocysteine + H+ + 5-Methyltetrahydropteroyltri-L-glutamate  (cytosol)
   Genes: 1590_._380_._peg_._544 or 1590_._380_._peg_._718

271. S-Adenosyl-L-methionine:unsaturated-phospholipid methyltransferase (methenylating), EC 2.1.1.16
   S-Adenosyl-L-methionine + Phospholipid olefinic fatty acid <-> S-Adenosyl-homocysteine + H+ + Phospholipid methylene fatty acid  (cytosol)
   Genes: 1590_._380_._peg_._2222

272. S-adenosylmethione:2-demthylmenaquinone methyltransferase (menaquinone 7)
   S-Adenosyl-homocysteine + H+ + Menaquinone 7 -> S-Adenosyl-L-methionine + 2dmmq7  (cytosol)

273. 1,4-dihydroxy-2-naphthoate octaprenyltransferase
   NADH + CO2 + PPi + H+ + 2dmmq7 -> NAD + 1-4-Dihydroxy-2-naphthoate + all-trans-Heptaprenyl diphosphate  (cytosol)

274. ADP:alpha-D-aldose-1-phosphate adenylyltransferase, EC 2.7.7.36
   ADP + Glucose-1-phosphate <-> Phosphate + ADPglucose  (cytosol)
   Genes: 1590_._380_._peg_._716

275. glycogen synthase (ADPGlc), EC 2.4.1.21
   ADPglucose + glycogen(n-1) <-> ADP + Glycogen  (cytosol)
   Genes: 1590_._380_._peg_._2940

276. 1,4-alpha-glucan-branching enzyme
   Phosphate + Glycogen <-> Glucose-1-phosphate + glycogen(n-1)  (cytosol)
   Genes: 1590_._380_._peg_._2941

277. biotin-carboxyl-carrier-protein:carbon-dioxide ligase (ADP-forming), EC 6.3.4.14
   ATP + H2CO3 + Holo-[carboxylase] <-> ADP + Phosphate + H+ + Carboxybiotin-carboxyl-carrier protein  (cytosol)
   Genes: (1590_._380_._peg_._1555 or 1590_._380_._peg_._3245) and (1590_._380_._peg_._1639 or 1590_._380_._peg_._1764)

278. Acetyl-CoA:carbon-dioxide ligase (ADP-forming), EC 6.4.1.2
   Acetyl-CoA + Carboxybiotin-carboxyl-carrier protein -> Malonyl-CoA + Holo-[carboxylase]  (cytosol)
   Genes: (1590_._380_._peg_._1640 or 1590_._380_._peg_._1765) and (1590_._380_._peg_._1641 or 1590_._380_._peg_._1766)